A KEGG organism pathway
Organism: Bacillus thuringiensis serovar kurstaki HD-1 (Prokaryotes > Bacteria > Bacilli > Bacillus) (part 3 of 8)
Projected from a reference pathway through KEGG orthologs, so not all of it need apply to this organism.

Reaction sequence 23
Step 1: Chorismate <=> Anthranilate. Chorismate + Ammonia <=> Anthranilate + Pyruvate + H2O (R00985, EC 4.1.3.27). Catalysed by anthranilate synthase component I: BTK_07480; anthranilate synthase component II: BTK_07485. Alternatively: Chorismate + L-Glutamine <=> Anthranilate + Pyruvate + L-Glutamate (R00986, EC 4.1.3.27). Catalysed by anthranilate synthase component I: BTK_07480; anthranilate synthase component II: BTK_07485.
Step 2: Anthranilate <=> N-(5-Phospho-D-ribosyl)anthranilate. N-(5-Phospho-D-ribosyl)anthranilate + Diphosphate <=> Anthranilate + 5-Phospho-alpha-D-ribose 1-diphosphate (R01073, EC 2.4.2.18). Catalysed by anthranilate phosphoribosyltransferase: trpD (BTK_07490).
Step 3: N-(5-Phospho-D-ribosyl)anthranilate <=> 1-(2-Carboxyphenylamino)-1-deoxy-D-ribulose 5-phosphate (R03509, EC 5.3.1.24). Catalysed by phosphoribosylanthranilate isomerase: BTK_07500.
Step 4: 1-(2-Carboxyphenylamino)-1-deoxy-D-ribulose 5-phosphate <=> Indoleglycerol phosphate. 1-(2-Carboxyphenylamino)-1-deoxy-D-ribulose 5-phosphate <=> Indoleglycerol phosphate + CO2 + H2O (R03508, EC 4.1.1.48). Catalysed by indole-3-glycerol phosphate synthase: trpC (BTK_07495).
Step 5: Indoleglycerol phosphate <=> L-Tryptophan. L-Serine + Indoleglycerol phosphate <=> L-Tryptophan + D-Glyceraldehyde 3-phosphate + H2O (R02722, EC 4.2.1.20). Catalysed by tryptophan synthase alpha chain: trpA (BTK_07510); tryptophan synthase beta chain: BTK_07505.

Reaction sequence 24
Step 1: L-Glutamate <=> N-Acetyl-L-glutamate. Acetyl-CoA + L-Glutamate <=> CoA + N-Acetyl-L-glutamate (R00259, EC 2.3.1.1). Catalysed by amino-acid N-acetyltransferase: BTK_04795; glutamate N-acetyltransferase / amino-acid N-acetyltransferase: argJ (BTK_21820).
Step 2: N-Acetyl-L-glutamate <=> N-Acetyl-L-glutamate 5-phosphate. ATP + N-Acetyl-L-glutamate <=> ADP + N-Acetyl-L-glutamate 5-phosphate (R02649, EC 2.7.2.8). Catalysed by acetylglutamate kinase: BTK_21815.
Step 3: N-Acetyl-L-glutamate 5-phosphate <=> N-Acetyl-L-glutamate 5-semialdehyde. N-Acetyl-L-glutamate 5-semialdehyde + Orthophosphate + NADP+ <=> N-Acetyl-L-glutamate 5-phosphate + NADPH + H+ (R03443, EC 1.2.1.38). Catalysed by N-acetyl-gamma-glutamyl-phosphate reductase: argC (BTK_21825).
Step 4: N-Acetyl-L-glutamate 5-semialdehyde <=> N-Acetylornithine. N-Acetylornithine + 2-Oxoglutarate <=> N-Acetyl-L-glutamate 5-semialdehyde + L-Glutamate (R02283, EC 2.6.1.11). Catalysed by acetylornithine/N-succinyldiaminopimelate aminotransferase: BTK_14665, argD (BTK_21810).
Step 5: N-Acetylornithine <=> L-Ornithine. N-Acetylornithine + H2O <=> Acetate + L-Ornithine (R00669, EC 3.5.1.16). Catalysed by acetylornithine deacetylase: BTK_12580. Alternatively: N-Acetylornithine + L-Glutamate <=> L-Ornithine + N-Acetyl-L-glutamate (R02282, EC 2.3.1.35). Catalysed by glutamate N-acetyltransferase / amino-acid N-acetyltransferase: argJ.

Reaction sequence 25
Step 1: Acetyl-CoA + Oxaloacetate <=> Citrate. Reaction R00351 (BTK_12770, BTK_24110), as in step 1 of reaction sequence 2.
Step 2: Citrate <=> cis-Aconitate. Reaction R01325 (BTK_19140), as in step 2 of reaction sequence 2.
Step 3: cis-Aconitate <=> Isocitrate. Reaction R01900 (BTK_19140), as in step 2 of reaction sequence 2.
Step 4: Isocitrate <=> Glyoxylate. Isocitrate <=> Succinate + Glyoxylate (R00479, EC 4.1.3.1). Catalysed by isocitrate/methylisocitrate lyase: BTK_06480.
Step 5: Acetyl-CoA + Glyoxylate <=> (S)-Malate. (S)-Malate + CoA <=> Acetyl-CoA + H2O + Glyoxylate (R00472, EC 2.3.3.9). Catalysed by malate synthase: BTK_06475.
Step 6: (S)-Malate <=> Oxaloacetate. Reaction R00342 (BTK_24100), as in step 10 of reaction sequence 2.

Reaction sequence 26
Step 1: L-Methionine <=> S-Adenosyl-L-methionine. Reaction R00177 (BTK_25030), as in step 1 of reaction sequence 6.
Step 2: S-Adenosyl-L-methionine <=> S-Adenosyl-L-homocysteine (R10404, EC 2.1.1.-). Catalysed by putative AdoMet-dependent methyltransferase: BTK_23065.
Step 3: S-Adenosyl-L-homocysteine <=> S-Ribosyl-L-homocysteine. S-Adenosyl-L-homocysteine + H2O <=> S-Ribosyl-L-homocysteine + Adenine (R00194, EC 3.2.2.9). Catalysed by adenosylhomocysteine nucleosidase: BTK_15435, BTK_17030, BTK_23060.
Step 4: S-Ribosyl-L-homocysteine <=> L-Homocysteine. S-Ribosyl-L-homocysteine <=> (S)-4,5-Dihydroxypentane-2,3-dione + L-Homocysteine (R01291, EC 4.4.1.21). Catalysed by S-ribosylhomocysteine lyase: BTK_25175.
Step 5: L-Homocysteine <=> L-Cystathionine. O-Acetyl-L-serine + L-Homocysteine <=> L-Cystathionine + Acetate (R10305, EC 2.5.1.134). Catalysed by cystathionine beta-synthase (O-acetyl-L-serine): BTK_23055.
Step 6: L-Cystathionine <=> L-Cysteine. L-Cystathionine + H2O <=> L-Cysteine + Ammonia + 2-Oxobutanoate (R01001, EC 4.4.1.1). Catalysed by cystathionine gamma-lyase / homocysteine desulfhydrase: BTK_23050.

Reaction sequence 27
Step 1: 3-Dehydroshikimate <=> 3,4-Dihydroxybenzoate. 3-Dehydroshikimate <=> 3,4-Dihydroxybenzoate + H2O (R01627, EC 4.2.1.118). Catalysed by 3-dehydroshikimate dehydratase: BTK_10875.
Step 2: 3,4-Dihydroxybenzoate <=> (3,4-Dihydroxybenzoyl)adenylate. ATP + 3,4-Dihydroxybenzoate <=> Diphosphate + (3,4-Dihydroxybenzoyl)adenylate (R12576, EC 6.2.1.62). Catalysed by 3,4-dihydroxybenzoate---[aryl-carrier protein] ligase: BTK_10860.
Step 3: (3,4-Dihydroxybenzoyl)adenylate <=> 3,4-Dihydroxybenzoyl-[aryl-carrier protein]. (3,4-Dihydroxybenzoyl)adenylate + Aryl-carrier protein <=> AMP + 3,4-Dihydroxybenzoyl-[aryl-carrier protein] (R12577, EC 6.2.1.62). Catalysed by 3,4-dihydroxybenzoate---[aryl-carrier protein] ligase: BTK_10860.
Step 4: New starting compound: Spermidine + Citrate <=> N-Citryl-spermidine. Spermidine + Citrate + ATP <=> N-Citryl-spermidine + AMP + Diphosphate (R12596, EC 6.3.2.-). Catalysed by spermidine-citrate ligase: BTK_10835.
Step 5: N-Citryl-spermidine <=> N8,N'8-Citryl-bis(spermidine). N-Citryl-spermidine + Spermidine + ATP <=> N8,N'8-Citryl-bis(spermidine) + AMP + Diphosphate (R12598, EC 6.3.2.-). Catalysed by 3,4-dihydroxybenzoyl-citryl-spermidine/N-citryl-spermidine--spermidine ligase: BTK_10840, BTK_10855.
Step 6: N8,N'8-Citryl-bis(spermidine) <=> N1-(3,4-Dihydroxybenzoyl)-N8,N'8-citryl-bis(spermidine). N8,N'8-Citryl-bis(spermidine) + 3,4-Dihydroxybenzoyl-[aryl-carrier protein] <=> N1-(3,4-Dihydroxybenzoyl)-N8,N'8-citryl-bis(spermidine) + Aryl-carrier protein (R12600). Catalysed by petrobactin synthase: BTK_10870.
Step 7: From the product of step 4: N-Citryl-spermidine + 3,4-Dihydroxybenzoyl-[aryl-carrier protein] <=> N1-(3,4-Dihydroxybenzoyl)-N8-citryl spermidine. N-Citryl-spermidine + 3,4-Dihydroxybenzoyl-[aryl-carrier protein] <=> N1-(3,4-Dihydroxybenzoyl)-N8-citryl spermidine + Aryl-carrier protein (R12597). Catalysed by petrobactin synthase: BTK_10870.
Step 8: N1-(3,4-Dihydroxybenzoyl)-N8-citryl spermidine <=> N1-(3,4-Dihydroxybenzoyl)-N8,N'8-citryl-bis(spermidine). N1-(3,4-Dihydroxybenzoyl)-N8-citryl spermidine + Spermidine + ATP <=> N1-(3,4-Dihydroxybenzoyl)-N8,N'8-citryl-bis(spermidine) + AMP + Diphosphate (R12599, EC 6.3.2.-). Catalysed by 3,4-dihydroxybenzoyl-citryl-spermidine/N-citryl-spermidine--spermidine ligase: BTK_10840, BTK_10855.
Step 9: N1-(3,4-Dihydroxybenzoyl)-N8,N'8-citryl-bis(spermidine) <=> Petrobactin. N1-(3,4-Dihydroxybenzoyl)-N8,N'8-citryl-bis(spermidine) + 3,4-Dihydroxybenzoyl-[aryl-carrier protein] <=> Petrobactin + Aryl-carrier protein (R12601). Catalysed by petrobactin synthase: BTK_10870.

Reaction sequence 28
Step 1: IMP <=> Xanthosine 5'-phosphate. IMP + NAD+ + H2O <=> Xanthosine 5'-phosphate + NADH + H+ (R01130, EC 1.1.1.205). Catalysed by IMP dehydrogenase: BTK_00060.
Step 2: Xanthosine 5'-phosphate <=> GMP. ATP + Xanthosine 5'-phosphate + Ammonia <=> AMP + Diphosphate + GMP (R01230, EC 6.3.5.2). Catalysed by GMP synthase (glutamine-hydrolysing): guaA (BTK_01410). Alternatively: ATP + Xanthosine 5'-phosphate + L-Glutamine + H2O <=> AMP + Diphosphate + GMP + L-Glutamate (R01231, EC 6.3.5.2). Catalysed by GMP synthase (glutamine-hydrolysing): guaA.
Step 3: GMP <=> GDP. ATP + GMP <=> ADP + GDP (R00332, EC 2.7.4.8). Catalysed by guanylate kinase: gmk (BTK_20455).
Step 4: GDP <=> GTP. ATP + GDP <=> ADP + GTP (R00330, EC 2.7.4.6). Catalysed by nucleoside-diphosphate kinase: ndk.

Reaction sequence 29
Step 1: UMP <=> UDP. ATP + UMP <=> ADP + UDP (R00158, EC 2.7.4.22). Catalysed by uridylate kinase: pyrH (BTK_10030), pyrH (BTK_20210).
Step 2: UDP <=> UTP. ATP + UDP <=> ADP + UTP (R00156, EC 2.7.4.6). Catalysed by nucleoside-diphosphate kinase: ndk.
Step 3: UTP <=> CTP. ATP + UTP + Ammonia <=> ADP + Orthophosphate + CTP (R00571, EC 6.3.4.2). Catalysed by CTP synthase: pyrG (BTK_28265). Alternatively: ATP + UTP + L-Glutamine + H2O <=> ADP + Orthophosphate + CTP + L-Glutamate (R00573, EC 6.3.4.2). Catalysed by CTP synthase: pyrG.
Step 4: CTP <=> CDP. ATP + CDP <=> ADP + CTP (R00570, EC 2.7.4.6). Catalysed by nucleoside-diphosphate kinase: ndk.

Reaction sequence 30
Step 1: L-Aspartate <=> Iminoaspartate. L-Aspartate + Oxygen <=> Iminoaspartate + Hydrogen peroxide (R00481, EC 1.4.3.16). Catalysed by L-aspartate oxidase: BTK_23350.
Step 2: Iminoaspartate <=> Quinolinate. Quinolinate + 2 H2O + Orthophosphate <=> Iminoaspartate + Glycerone phosphate (R04292, EC 2.5.1.72). Catalysed by quinolinate synthase: BTK_23340.
Step 3: Quinolinate <=> Nicotinate D-ribonucleotide. Nicotinate D-ribonucleotide + Diphosphate + CO2 <=> Quinolinate + 5-Phospho-alpha-D-ribose 1-diphosphate (R03348, EC 2.4.2.19). Catalysed by nicotinate-nucleotide pyrophosphorylase (carboxylating): BTK_23345.
Step 4: Nicotinate D-ribonucleotide <=> Deamino-NAD+. ATP + Nicotinate D-ribonucleotide <=> Diphosphate + Deamino-NAD+ (R03005, EC 2.7.7.18). Catalysed by nicotinate-nucleotide adenylyltransferase: nadD (BTK_22845).
Step 5: Deamino-NAD+ <=> NAD+. ATP + Deamino-NAD+ + Ammonia <=> AMP + Diphosphate + NAD+ (R00189, EC 6.3.1.5). Catalysed by NAD+ synthase: nadE (BTK_10930).

Reaction sequence 31
Step 1: L-Valine <=> 3-Methyl-2-oxobutanoic acid. Reaction R01214 (BTK_08275, BTK_10245), as in step 5 of reaction sequence 5.
Step 2: 3-Methyl-2-oxobutanoic acid <=> 2-Dehydropantoate. 5,10-Methylenetetrahydrofolate + 3-Methyl-2-oxobutanoic acid + H2O <=> Tetrahydrofolate + 2-Dehydropantoate (R01226, EC 2.1.2.11). Catalysed by 3-methyl-2-oxobutanoate hydroxymethyltransferase: panB (BTK_09005).
Step 3: 2-Dehydropantoate <=> (R)-Pantoate. (R)-Pantoate + NADP+ <=> 2-Dehydropantoate + NADPH + H+ (R02472, EC 1.1.1.169). Catalysed by 2-dehydropantoate 2-reductase: BTK_10360, BTK_20700.
Step 4: New starting compound: L-Aspartate <=> beta-Alanine. L-Aspartate <=> beta-Alanine + CO2 (R00489, EC 4.1.1.11, 4.1.1.15). Catalysed by aspartate 1-decarboxylase: BTK_09015; glutamate decarboxylase: BTK_17250.
Step 5: (R)-Pantoate + beta-Alanine <=> Pantothenate. ATP + (R)-Pantoate + beta-Alanine <=> AMP + Diphosphate + Pantothenate (R02473, EC 6.3.2.1). Catalysed by pantoate--beta-alanine ligase: panC (BTK_09010).

Reaction sequence 32
Step 1: Pantothenate <=> D-4'-Phosphopantothenate. ATP + Pantothenate <=> ADP + D-4'-Phosphopantothenate (R03018, EC 2.7.1.33). Catalysed by type III pantothenate kinase: BTK_00330; type II pantothenate kinase: BTK_15255.
Step 2: D-4'-Phosphopantothenate <=> (R)-4'-Phosphopantothenoyl-L-cysteine. CTP + D-4'-Phosphopantothenate + L-Cysteine <=> CMP + Diphosphate + (R)-4'-Phosphopantothenoyl-L-cysteine (R04231, EC 6.3.2.5). Catalysed by phosphopantothenoylcysteine decarboxylase / phosphopantothenate---cysteine ligase: BTK_20445.
Step 3: (R)-4'-Phosphopantothenoyl-L-cysteine <=> Pantetheine 4'-phosphate. (R)-4'-Phosphopantothenoyl-L-cysteine <=> Pantetheine 4'-phosphate + CO2 (R03269, EC 4.1.1.36). Catalysed by phosphopantothenoylcysteine decarboxylase / phosphopantothenate---cysteine ligase: BTK_20445.
Step 4: Pantetheine 4'-phosphate <=> Dephospho-CoA. ATP + Pantetheine 4'-phosphate <=> Diphosphate + Dephospho-CoA (R03035, EC 2.7.7.3). Catalysed by pantetheine-phosphate adenylyltransferase: coaD (BTK_20745).
Step 5: Dephospho-CoA <=> CoA. ATP + Dephospho-CoA <=> ADP + CoA (R00130, EC 2.7.1.24). Catalysed by dephospho-CoA kinase: coaE (BTK_24055).

Reaction sequence 33
Step 1: Pimeloyl-[acyl-carrier protein] <=> 8-Amino-7-oxononanoate. Pimeloyl-[acyl-carrier protein] + L-Alanine <=> 8-Amino-7-oxononanoate + Acyl-carrier protein + CO2 (R10124, EC 2.3.1.47). Catalysed by 8-amino-7-oxononanoate synthase: BTK_21750.
Step 2: New starting compound: Pimeloyl-CoA <=> 8-Amino-7-oxononanoate. Pimeloyl-CoA + L-Alanine <=> 8-Amino-7-oxononanoate + CoA + CO2 (R03210, EC 2.3.1.47). Catalysed by 8-amino-7-oxononanoate synthase: BTK_21750.
Step 3: 8-Amino-7-oxononanoate <=> 7,8-Diaminononanoate. S-Adenosyl-L-methionine + 8-Amino-7-oxononanoate <=> S-Adenosyl-4-methylthio-2-oxobutanoate + 7,8-Diaminononanoate (R03231, EC 2.6.1.62). Catalysed by adenosylmethionine---8-amino-7-oxononanoate aminotransferase: BTK_21760.
Step 4: 7,8-Diaminononanoate <=> Dethiobiotin. ATP + 7,8-Diaminononanoate + CO2 <=> ADP + Orthophosphate + Dethiobiotin (R03182, EC 6.3.3.3). Catalysed by dethiobiotin synthetase: bioD (BTK_21755).
Step 5: Dethiobiotin <=> Biotin. Dethiobiotin + Sulfur donor + 2 S-Adenosyl-L-methionine + 2 e- + 2 H+ <=> Biotin + 2 L-Methionine + 2 5'-Deoxyadenosine (R01078, EC 2.8.1.6). Catalysed by biotin synthase: BTK_21735.

Reaction sequence 34
Step 1: GTP <=> (8S)-3',8-Cyclo-7,8-dihydroguanosine 5'-triphosphate. GTP + S-Adenosyl-L-methionine + Reduced acceptor <=> (8S)-3',8-Cyclo-7,8-dihydroguanosine 5'-triphosphate + 5'-Deoxyadenosine + L-Methionine + Acceptor (R09394, EC 4.1.99.22). Catalysed by GTP 3',8-cyclase: BTK_11770, BTK_18895, BTK_24820.
Step 2: (8S)-3',8-Cyclo-7,8-dihydroguanosine 5'-triphosphate <=> Precursor Z. (8S)-3',8-Cyclo-7,8-dihydroguanosine 5'-triphosphate + H2O <=> Precursor Z + Diphosphate (R11372, EC 4.6.1.17). Catalysed by cyclic pyranopterin monophosphate synthase: moaC (BTK_24810).
Step 3: Precursor Z <=> Molybdopterin. Precursor Z + 2 Thiocarboxy-[sulfur-carrier protein] <=> Molybdopterin + 2 Sulfur-carrier protein (R09395, EC 2.8.1.12). Catalysed by molybdopterin synthase catalytic subunit: BTK_11785, BTK_18875, BTK_24795.
Step 4: Molybdopterin <=> Adenylated molybdopterin. ATP + Molybdopterin <=> Diphosphate + Adenylated molybdopterin (R09726, EC 2.7.7.75). Catalysed by molybdopterin adenylyltransferase: BTK_25010.
Step 5: Adenylated molybdopterin <=> Molybdoenzyme molybdenum cofactor. Adenylated molybdopterin + Molybdate <=> Molybdoenzyme molybdenum cofactor + AMP + H2O (R09735, EC 2.10.1.1). Catalysed by molybdopterin molybdotransferase: BTK_11780, BTK_18880, BTK_24805.

Reaction sequence 35
Step 1: L-Glutamate <=> 4-Aminobutanoate. L-Glutamate <=> 4-Aminobutanoate + CO2 (R00261, EC 4.1.1.15). Catalysed by glutamate decarboxylase: BTK_17250.
Step 2: 4-Aminobutanoate <=> Succinate semialdehyde. 4-Aminobutanoate + 2-Oxoglutarate <=> Succinate semialdehyde + L-Glutamate (R01648, EC 2.6.1.19). Catalysed by 4-aminobutyrate aminotransferase / (S)-3-amino-2-methylpropionate transaminase / 5-aminovalerate transaminase: BTK_01985.
Step 3: Succinate semialdehyde <=> Succinate. Succinate semialdehyde + NAD+ + H2O <=> Succinate + NADH + H+ (R00713, EC 1.2.1.16). Catalysed by succinate-semialdehyde dehydrogenase / glutarate-semialdehyde dehydrogenase: BTK_01995. Alternatively: Succinate semialdehyde + NADP+ + H2O <=> Succinate + NADPH + H+ (R00714, EC 1.2.1.16, 1.2.1.79). Catalysed by succinate-semialdehyde dehydrogenase / glutarate-semialdehyde dehydrogenase: BTK_01995.

Reaction sequence 36
Step 1: IMP <=> N6-(1,2-Dicarboxyethyl)-AMP. GTP + IMP + L-Aspartate <=> GDP + Orthophosphate + N6-(1,2-Dicarboxyethyl)-AMP (R01135, EC 6.3.4.4). Catalysed by adenylosuccinate synthase: BTK_29055.
Step 2: N6-(1,2-Dicarboxyethyl)-AMP <=> AMP. N6-(1,2-Dicarboxyethyl)-AMP <=> Fumarate + AMP (R01083, EC 4.3.2.2). Catalysed by adenylosuccinate lyase: BTK_01810.
Step 3: AMP <=> ADP. ATP + AMP <=> 2 ADP (R00127, EC 2.7.4.3). Catalysed by adenylate kinase: adk (BTK_00670).
Step 4: ADP <=> ATP. ATP + NDP <=> ADP + Nucleoside triphosphate (R00331, EC 2.7.4.6). Catalysed by nucleoside-diphosphate kinase: ndk.

Reaction sequence 37
Step 1: L-Arginine <=> Agmatine. L-Arginine <=> Agmatine + CO2 (R00566, EC 4.1.1.19). Catalysed by arginine decarboxylase: BTK_20910.
Step 2: Agmatine <=> Putrescine. Agmatine + H2O <=> Putrescine + Urea (R01157, EC 3.5.3.11). Catalysed by agmatinase: BTK_28500.
Step 3: New starting compound: S-Adenosyl-L-methionine <=> S-Adenosylmethioninamine. Reaction R00178 (BTK_24045), as in step 2 of reaction sequence 6.
Step 4: S-Adenosylmethioninamine + Putrescine <=> Spermidine. Reaction R01920 (BTK_28505), as in step 3 of reaction sequence 6.

Reaction sequence 38
Step 1: Tetrahydrofolate <=> 5,10-Methylenetetrahydrofolate. 5,10-Methylenetetrahydrofolate + Glycine + H2O <=> Tetrahydrofolate + L-Serine (R00945, EC 2.1.2.1). Catalysed by glycine hydroxymethyltransferase: glyA (BTK_28140).
Step 2: 5,10-Methylenetetrahydrofolate <=> 5,10-Methenyltetrahydrofolate. 5,10-Methylenetetrahydrofolate + NADP+ <=> 5,10-Methenyltetrahydrofolate + NADPH (R01220, EC 1.5.1.5). Catalysed by methylenetetrahydrofolate dehydrogenase (NADP+) / methenyltetrahydrofolate cyclohydrolase: BTK_22085.
Step 3: 5,10-Methenyltetrahydrofolate <=> 10-Formyltetrahydrofolate. 5,10-Methenyltetrahydrofolate + H2O <=> 10-Formyltetrahydrofolate + H+ (R01655, EC 3.5.4.9). Catalysed by methylenetetrahydrofolate dehydrogenase (NADP+) / methenyltetrahydrofolate cyclohydrolase: BTK_22085.
Step 4: 10-Formyltetrahydrofolate <=> Tetrahydrofolate. Tetrahydrofolate + Formate + ATP <=> ADP + Orthophosphate + 10-Formyltetrahydrofolate (R00943, EC 6.3.4.3). Catalysed by formate--tetrahydrofolate ligase: BTK_11645.

Reaction sequence 39 (genes listed for only part of it)
Step 1: L-Histidine <=> Urocanate. L-Histidine <=> Urocanate + Ammonia (R01168, EC 4.3.1.3). Catalysed by histidine ammonia-lyase: BTK_19380.
Step 2: Urocanate <=> 4-Imidazolone-5-propanoate. 4-Imidazolone-5-propanoate <=> Urocanate + H2O (R02914, EC 4.2.1.49). Catalysed by urocanate hydratase: BTK_19375.
Step 3: 4-Imidazolone-5-propanoate <=> N-Formimino-L-glutamate. 4-Imidazolone-5-propanoate + H2O <=> N-Formimino-L-glutamate (R02288, EC 3.5.2.7). Catalysed by imidazolonepropionase: BTK_19370.
Step 4: N-Formimino-L-glutamate <=> N-Formyl-L-glutamate. Reaction R02286. No gene is listed for this step.
Step 5: N-Formyl-L-glutamate <=> L-Glutamate. Reaction R00525. No gene is listed for this step.
  Alternative to steps 4-5: N-Formimino-L-glutamate <=> L-Glutamate. N-Formimino-L-glutamate + H2O <=> L-Glutamate + Formamide (R02285, EC 3.5.3.8). Catalysed by formiminoglutamase: BTK_19365.

Reaction sequence 40
Step 1: Glycine + Lipoylprotein <=> [Protein]-S8-aminomethyldihydrolipoyllysine + CO2 (R03425, EC 1.4.4.2). Catalysed by glycine cleavage system P protein (glycine dehydrogenase) subunit 1: BTK_22320; glycine cleavage system P protein (glycine dehydrogenase) subunit 2: BTK_22315.
Step 2: [Protein]-S8-aminomethyldihydrolipoyllysine + Tetrahydrofolate <=> Dihydrolipoylprotein + 5,10-Methylenetetrahydrofolate + Ammonia (R04125, EC 2.1.2.10). Catalysed by glycine cleavage system T protein (aminomethyltransferase): gcvT (BTK_22325).
Step 3: Dihydrolipoylprotein <=> Lipoylprotein. Dihydrolipoylprotein + NAD+ <=> Lipoylprotein + NADH + H+ (R03815, EC 1.8.1.4). Catalysed by dihydrolipoyl dehydrogenase: acoL, BTK_20945, BTK_21985.
Step 4: From the substrate of step 2: Glycine + Tetrahydrofolate <=> Ammonia + 5,10-Methylenetetrahydrofolate. Glycine + Tetrahydrofolate + NAD+ <=> 5,10-Methylenetetrahydrofolate + Ammonia + CO2 + NADH + H+ (R01221, EC 1.4.1.27). Catalysed by glycine cleavage system P protein (glycine dehydrogenase) subunit 1: BTK_22320; glycine cleavage system P protein (glycine dehydrogenase) subunit 2: BTK_22315; dihydrolipoyl dehydrogenase: acoL, BTK_20945, BTK_21985; glycine cleavage system T protein (aminomethyltransferase): gcvT; glycine cleavage system H protein: BTK_26480.

Reaction sequence 41
Step 1: 3-Methyl-2-oxobutanoic acid + Acetyl-CoA <=> alpha-Isopropylmalate. alpha-Isopropylmalate + CoA <=> Acetyl-CoA + 3-Methyl-2-oxobutanoic acid + H2O (R01213, EC 2.3.3.13). Catalysed by 2-isopropylmalate synthase: BTK_08295.
Step 2: alpha-Isopropylmalate => (2R,3S)-3-Isopropylmalate. alpha-Isopropylmalate <=> 2-Isopropylmaleate + H2O (R03968, EC 4.2.1.33). Catalysed by 3-isopropylmalate/(R)-2-methylmalate dehydratase large subunit: BTK_08305; 3-isopropylmalate/(R)-2-methylmalate dehydratase small subunit: leuD (BTK_08310). Then: (2R,3S)-3-Isopropylmalate <=> 2-Isopropylmaleate + H2O (R04001, EC 4.2.1.33). Catalysed by 3-isopropylmalate/(R)-2-methylmalate dehydratase large subunit: BTK_08305; 3-isopropylmalate/(R)-2-methylmalate dehydratase small subunit: leuD.
Step 3: (2R,3S)-3-Isopropylmalate <=> 4-Methyl-2-oxopentanoate. (2R,3S)-3-Isopropylmalate + NAD+ <=> (2S)-2-Isopropyl-3-oxosuccinate + NADH + H+ (R04426, EC 1.1.1.85). Catalysed by 3-isopropylmalate dehydrogenase: BTK_08300. Then: 4-Methyl-2-oxopentanoate + CO2 <=> (2S)-2-Isopropyl-3-oxosuccinate (R01652). Non-enzymatic.

Reaction sequence 42 (genes listed for only part of it)
Step 1: Acetyl-CoA <=> Malonyl-CoA. ATP + Acetyl-CoA + HCO3- <=> ADP + Orthophosphate + Malonyl-CoA (R00742, EC 6.4.1.2). Catalysed by acetyl-CoA carboxylase, biotin carboxylase subunit: BTK_17130, BTK_22100; acetyl-CoA carboxylase carboxyl transferase subunit alpha: BTK_24140; acetyl-CoA carboxylase carboxyl transferase subunit beta: BTK_24145; acetyl-CoA carboxylase biotin carboxyl carrier protein: BTK_17125, BTK_22105.
Step 2: Malonyl-CoA <=> Malonyl-[acyl-carrier protein]. Malonyl-CoA + Acyl-carrier protein <=> CoA + Malonyl-[acyl-carrier protein] (R01626, EC 2.3.1.39). Catalysed by [acyl-carrier-protein] S-malonyltransferase: BTK_20355, BTK_29494.
Step 3: From the substrate of step 1: Acetyl-CoA <=> Acetyl-[acyl-carrier protein]. Reaction R01624. No gene is listed for this step.
Step 4: Acetyl-[acyl-carrier protein] + Malonyl-[acyl-carrier protein] <=> Acetoacetyl-[acp]. Reaction R04355 (BTK_05545, BTK_07185), as in step 1 of reaction sequence 1.
  Alternative to steps 3-4: Acetyl-CoA + Malonyl-[acyl-carrier protein] <=> Acetoacetyl-[acp]. Acetyl-CoA + Malonyl-[acyl-carrier protein] <=> Acetoacetyl-[acp] + CoA + CO2 (R10707, EC 2.3.1.180). Catalysed by 3-oxoacyl-[acyl-carrier-protein] synthase III: BTK_07180, BTK_10165.

Reaction sequence 43
Step 1: D-Glucose 1-phosphate <=> dTDP-glucose. dTTP + D-Glucose 1-phosphate <=> Diphosphate + dTDP-glucose (R02328, EC 2.7.7.24). Catalysed by glucose-1-phosphate thymidylyltransferase: BTK_07375.
Step 2: dTDP-glucose <=> dTDP-4-oxo-6-deoxy-D-glucose. dTDP-glucose <=> dTDP-4-oxo-6-deoxy-D-glucose + H2O (R06513, EC 4.2.1.46). Catalysed by dTDP-glucose 4,6-dehydratase: BTK_07385.
Step 3: dTDP-4-oxo-6-deoxy-D-glucose <=> dTDP-4-dehydro-beta-L-rhamnose (R06514, EC 5.1.3.13). Catalysed by dTDP-4-dehydrorhamnose 3,5-epimerase: BTK_07380.
Step 4: dTDP-4-dehydro-beta-L-rhamnose <=> dTDP-L-rhamnose. dTDP-L-rhamnose + NADP+ <=> dTDP-4-dehydro-beta-L-rhamnose + NADPH + H+ (R02777, EC 1.1.1.133). Catalysed by dTDP-4-dehydrorhamnose reductase: BTK_07390.

Reaction sequence 44 (genes listed for only part of it)
Step 1: D-Glucose 1-phosphate <=> UDP-glucose. UTP + D-Glucose 1-phosphate <=> Diphosphate + UDP-glucose (R00289, EC 2.7.7.9). Catalysed by UTP--glucose-1-phosphate uridylyltransferase: BTK_25725, BTK_27915.
Step 2: UDP-glucose <=> Amylose. Reaction R00292. No gene is listed for this step.
Step 3: From the substrate of step 1: D-Glucose 1-phosphate <=> ADP-glucose. ATP + D-Glucose 1-phosphate <=> Diphosphate + ADP-glucose (R00948, EC 2.7.7.27). Catalysed by glucose-1-phosphate adenylyltransferase: BTK_25565, glgC (BTK_25570).
Step 4: ADP-glucose <=> Amylose. ADP-glucose + Amylose <=> ADP + Amylose (R02421, EC 2.4.1.21). Catalysed by starch synthase: glgA (BTK_25560).
Step 5: Amylose <=> Starch (R02110, EC 2.4.1.18). Catalysed by 1,4-alpha-glucan branching enzyme: BTK_25575.

Reaction sequence 45
Step 1: L-Ornithine <=> L-Glutamate 5-semialdehyde. L-Ornithine + 2-Oxoglutarate <=> L-Glutamate 5-semialdehyde + L-Glutamate (R00667, EC 2.6.1.13). Catalysed by ornithine--oxo-acid transaminase: rocD (BTK_06585).
Step 2: L-Glutamate 5-semialdehyde <=> (S)-1-Pyrroline-5-carboxylate. L-Glutamate 5-semialdehyde <=> (S)-1-Pyrroline-5-carboxylate + H2O (R03314). Non-enzymatic.
Step 3: (S)-1-Pyrroline-5-carboxylate <=> L-Proline. L-Proline + NAD+ <=> (S)-1-Pyrroline-5-carboxylate + NADH + H+ (R01248, EC 1.5.1.2). Catalysed by pyrroline-5-carboxylate reductase: BTK_00925, BTK_14830, BTK_21845. Alternatively: L-Proline + NADP+ <=> (S)-1-Pyrroline-5-carboxylate + NADPH + H+ (R01251, EC 1.5.1.2). Catalysed by pyrroline-5-carboxylate reductase: BTK_00925, BTK_14830, BTK_21845.
Step 4: L-Proline <=> (S)-1-Pyrroline-5-carboxylate. L-Proline + Quinone <=> (S)-1-Pyrroline-5-carboxylate + Hydroquinone (R01253, EC 1.5.5.2). Catalysed by proline dehydrogenase: BTK_26560.

Reaction sequence 46
Step 1: 5-(2-Hydroxyethyl)-4-methylthiazole <=> 4-Methyl-5-(2-phosphooxyethyl)thiazole. ATP + 5-(2-Hydroxyethyl)-4-methylthiazole <=> ADP + 4-Methyl-5-(2-phosphooxyethyl)thiazole (R04448, EC 2.7.1.50). Catalysed by hydroxyethylthiazole kinase: BTK_02580.
Step 2: New starting compound: 4-Amino-5-hydroxymethyl-2-methylpyrimidine <=> 4-Amino-2-methyl-5-(phosphooxymethyl)pyrimidine. ATP + 4-Amino-5-hydroxymethyl-2-methylpyrimidine <=> ADP + 4-Amino-2-methyl-5-(phosphooxymethyl)pyrimidine (R03471, EC 2.7.1.49). Catalysed by hydroxymethylpyrimidine/phosphomethylpyrimidine kinase: BTK_04330.
Step 3: 4-Amino-2-methyl-5-(phosphooxymethyl)pyrimidine <=> 4-Amino-5-hydroxymethyl-2-methylpyrimidine diphosphate. ATP + 4-Amino-2-methyl-5-(phosphooxymethyl)pyrimidine <=> ADP + 4-Amino-5-hydroxymethyl-2-methylpyrimidine diphosphate (R04509, EC 2.7.4.7). Catalysed by hydroxymethylpyrimidine/phosphomethylpyrimidine kinase: BTK_04330.
Step 4: 4-Amino-5-hydroxymethyl-2-methylpyrimidine diphosphate + 4-Methyl-5-(2-phosphooxyethyl)thiazole <=> Thiamin monophosphate. 4-Amino-5-hydroxymethyl-2-methylpyrimidine diphosphate + 4-Methyl-5-(2-phosphooxyethyl)thiazole <=> Diphosphate + Thiamin monophosphate (R03223, EC 2.5.1.3). Catalysed by thiamine-phosphate pyrophosphorylase: thiE (BTK_02585).

Reaction sequence 47
Step 1: Dimethylallyl diphosphate + Isopentenyl diphosphate <=> Geranyl diphosphate. Dimethylallyl diphosphate + Isopentenyl diphosphate <=> Diphosphate + Geranyl diphosphate (R01658, EC 2.5.1.1). Catalysed by geranylgeranyl diphosphate synthase, type II: BTK_22070.
Step 2: Geranyl diphosphate + Isopentenyl diphosphate <=> trans,trans-Farnesyl diphosphate. Geranyl diphosphate + Isopentenyl diphosphate <=> Diphosphate + trans,trans-Farnesyl diphosphate (R02003, EC 2.5.1.10). Catalysed by geranylgeranyl diphosphate synthase, type II: BTK_22070.
Step 3: trans,trans-Farnesyl diphosphate + Isopentenyl diphosphate <=> Geranylgeranyl diphosphate. trans,trans-Farnesyl diphosphate + Isopentenyl diphosphate <=> Diphosphate + Geranylgeranyl diphosphate (R02061, EC 2.5.1.29). Catalysed by geranylgeranyl diphosphate synthase, type II: BTK_22070.

Reaction sequence 48
Step 1: L-Glutamate <=> L-Glutamyl 5-phosphate. ATP + L-Glutamate <=> ADP + L-Glutamyl 5-phosphate (R00239, EC 2.7.2.11). Catalysed by glutamate 5-kinase: BTK_14835.
Step 2: L-Glutamyl 5-phosphate <=> L-Glutamate 5-semialdehyde. L-Glutamate 5-semialdehyde + Orthophosphate + NADP+ <=> L-Glutamyl 5-phosphate + NADPH + H+ (R03313, EC 1.2.1.41). Catalysed by glutamate-5-semialdehyde dehydrogenase: proA (BTK_14840).
Step 3: L-Glutamate 5-semialdehyde <=> (S)-1-Pyrroline-5-carboxylate. L-Glutamate 5-semialdehyde <=> (S)-1-Pyrroline-5-carboxylate + H2O (R03314). Non-enzymatic.
Step 4: (S)-1-Pyrroline-5-carboxylate <=> L-Proline. Reaction R01251 (BTK_00925, BTK_14830, BTK_21845), as in step 3 of reaction sequence 45.

Reaction sequence 49
Step 1: Pyruvate + Thiamin diphosphate => 2-(alpha-Hydroxyethyl)thiamine diphosphate. Pyruvate + Thiamin diphosphate <=> 2-(alpha-Hydroxyethyl)thiamine diphosphate + CO2 (R00014, EC 1.2.4.1, 2.2.1.6). Catalysed by pyruvate dehydrogenase E1 component subunit alpha: BTK_20960; pyruvate dehydrogenase E1 component subunit beta: BTK_20955; acetolactate synthase I/II/III large subunit: BTK_04965, BTK_08280, BTK_10250; acetolactate synthase I/III small subunit: ilvH, BTK_10255.
Step 2: 2-(alpha-Hydroxyethyl)thiamine diphosphate + Enzyme N6-(lipoyl)lysine <=> [Dihydrolipoyllysine-residue acetyltransferase] S-acetyldihydrolipoyllysine + Thiamin diphosphate (R03270, EC 1.2.4.1). Catalysed by pyruvate dehydrogenase E1 component subunit alpha: BTK_20960; pyruvate dehydrogenase E1 component subunit beta: BTK_20955.
Step 3: [Dihydrolipoyllysine-residue acetyltransferase] S-acetyldihydrolipoyllysine => Acetyl-CoA + Enzyme N6-(dihydrolipoyl)lysine. Acetyl-CoA + Enzyme N6-(dihydrolipoyl)lysine <=> CoA + [Dihydrolipoyllysine-residue acetyltransferase] S-acetyldihydrolipoyllysine (R02569, EC 2.3.1.12). Catalysed by pyruvate dehydrogenase E2 component (dihydrolipoyllysine-residue acetyltransferase): BTK_15940, BTK_20950.

Name of this pathway: Metabolic pathways - Bacillus thuringiensis serovar kurstaki HD-1
KEGG pathway bthi01100
